# Pathogenic Escherichia coli infection - Citrobacter amalonaticus FDAARGOS_165
KEGG pathway caf05130
Organism: Citrobacter amalonaticus FDAARGOS_165 (Prokaryotes > Bacteria > Enterobacteria > Citrobacter)
Derived from the reference map by orthology, which does not show that the pathway is active here.
Only part of this genome's gene assignments is listed here.
Class: Human Diseases > Infectious disease: bacterial

Genes:
gap (AL524_13795): type I glyceraldehyde-3-phosphate dehydrogenase [K00134; EC 1.2.1.12]
gap (AL524_14670): type I glyceraldehyde-3-phosphate dehydrogenase [K00134; EC 1.2.1.12]
AL524_16515: glyceraldehyde-3-phosphate dehydrogenase [K00134; EC 1.2.1.12]
